Cardiolipin synthase (gene CRLS1, UniProt Q9UJA2, HMDBP03379, locus 20p13-p12.3); also called CLS, Protein GCD10 homolog (part 42 of 79)

Organism: Homo sapiens

Pathways:
Cardiolipin Biosynthesis CL(i-12:0/i-13:0/a-25:0/i-17:0) (SMP51487); Cardiolipin Biosynthesis CL(i-12:0/i-13:0/a-25:0/i-18:0) (SMP51488); Cardiolipin Biosynthesis CL(i-12:0/i-13:0/a-25:0/i-19:0) (SMP51489); Cardiolipin Biosynthesis CL(i-12:0/i-13:0/a-25:0/i-20:0) (SMP51490); Cardiolipin Biosynthesis CL(i-12:0/i-13:0/a-25:0/i-21:0) (SMP51491); Cardiolipin Biosynthesis CL(i-12:0/i-13:0/a-25:0/i-22:0) (SMP51492); Cardiolipin Biosynthesis CL(i-12:0/i-13:0/a-25:0/i-24:0) (SMP51493); Cardiolipin Biosynthesis CL(i-12:0/i-13:0/i-12:0/18:2(9Z,11Z)) (SMP51494); Cardiolipin Biosynthesis CL(i-12:0/i-13:0/i-12:0/a-13:0) (SMP51495); Cardiolipin Biosynthesis CL(i-12:0/i-13:0/i-12:0/a-15:0) (SMP51496); Cardiolipin Biosynthesis CL(i-12:0/i-13:0/i-12:0/a-17:0) (SMP51497); Cardiolipin Biosynthesis CL(i-12:0/i-13:0/i-12:0/a-21:0) (SMP51498); Cardiolipin Biosynthesis CL(i-12:0/i-13:0/i-12:0/a-25:0) (SMP51499); Cardiolipin Biosynthesis CL(i-12:0/i-13:0/i-12:0/i-12:0) (SMP51500); Cardiolipin Biosynthesis CL(i-12:0/i-13:0/i-12:0/i-13:0) (SMP51501); Cardiolipin Biosynthesis CL(i-12:0/i-13:0/i-12:0/i-14:0) (SMP51502); Cardiolipin Biosynthesis CL(i-12:0/i-13:0/i-12:0/i-15:0) (SMP51503); Cardiolipin Biosynthesis CL(i-12:0/i-13:0/i-12:0/i-16:0) (SMP51504); Cardiolipin Biosynthesis CL(i-12:0/i-13:0/i-12:0/i-17:0) (SMP51505); Cardiolipin Biosynthesis CL(i-12:0/i-13:0/i-12:0/i-18:0) (SMP51506); Cardiolipin Biosynthesis CL(i-12:0/i-13:0/i-12:0/i-19:0) (SMP51507); Cardiolipin Biosynthesis CL(i-12:0/i-13:0/i-12:0/i-20:0) (SMP51508); Cardiolipin Biosynthesis CL(i-12:0/i-13:0/i-12:0/i-21:0) (SMP51509); Cardiolipin Biosynthesis CL(i-12:0/i-13:0/i-12:0/i-22:0) (SMP51510); Cardiolipin Biosynthesis CL(i-12:0/i-13:0/i-12:0/i-24:0) (SMP51511); Cardiolipin Biosynthesis CL(i-12:0/i-13:0/i-13:0/18:2(9Z,11Z)) (SMP51512); Cardiolipin Biosynthesis CL(i-12:0/i-13:0/i-13:0/a-13:0) (SMP51513); Cardiolipin Biosynthesis CL(i-12:0/i-13:0/i-13:0/a-15:0) (SMP51514); Cardiolipin Biosynthesis CL(i-12:0/i-13:0/i-13:0/a-17:0) (SMP51515); Cardiolipin Biosynthesis CL(i-12:0/i-13:0/i-13:0/a-21:0) (SMP51516); Cardiolipin Biosynthesis CL(i-12:0/i-13:0/i-13:0/a-25:0) (SMP51517); Cardiolipin Biosynthesis CL(i-12:0/i-13:0/i-13:0/i-12:0) (SMP51518); Cardiolipin Biosynthesis CL(i-12:0/i-13:0/i-13:0/i-13:0) (SMP51519); Cardiolipin Biosynthesis CL(i-12:0/i-13:0/i-13:0/i-14:0) (SMP51520); Cardiolipin Biosynthesis CL(i-12:0/i-13:0/i-13:0/i-15:0) (SMP51521); Cardiolipin Biosynthesis CL(i-12:0/i-13:0/i-13:0/i-16:0) (SMP51522); Cardiolipin Biosynthesis CL(i-12:0/i-13:0/i-13:0/i-17:0) (SMP51523); Cardiolipin Biosynthesis CL(i-12:0/i-13:0/i-13:0/i-18:0) (SMP51524); Cardiolipin Biosynthesis CL(i-12:0/i-13:0/i-13:0/i-19:0) (SMP51525); Cardiolipin Biosynthesis CL(i-12:0/i-13:0/i-13:0/i-20:0) (SMP51526); Cardiolipin Biosynthesis CL(i-12:0/i-13:0/i-13:0/i-21:0) (SMP51527); Cardiolipin Biosynthesis CL(i-12:0/i-13:0/i-13:0/i-22:0) (SMP51528); Cardiolipin Biosynthesis CL(i-12:0/i-13:0/i-13:0/i-24:0) (SMP51529); Cardiolipin Biosynthesis CL(i-12:0/i-13:0/i-14:0/18:2(9Z,11Z)) (SMP51530); Cardiolipin Biosynthesis CL(i-12:0/i-13:0/i-14:0/a-13:0) (SMP51531); Cardiolipin Biosynthesis CL(i-12:0/i-13:0/i-14:0/a-15:0) (SMP51532); Cardiolipin Biosynthesis CL(i-12:0/i-13:0/i-14:0/a-17:0) (SMP51533); Cardiolipin Biosynthesis CL(i-12:0/i-13:0/i-14:0/a-21:0) (SMP51534); Cardiolipin Biosynthesis CL(i-12:0/i-13:0/i-14:0/a-25:0) (SMP51535); Cardiolipin Biosynthesis CL(i-12:0/i-13:0/i-14:0/i-12:0) (SMP51536); Cardiolipin Biosynthesis CL(i-12:0/i-13:0/i-14:0/i-13:0) (SMP51537); Cardiolipin Biosynthesis CL(i-12:0/i-13:0/i-14:0/i-14:0) (SMP51538); Cardiolipin Biosynthesis CL(i-12:0/i-13:0/i-14:0/i-15:0) (SMP51539); Cardiolipin Biosynthesis CL(i-12:0/i-13:0/i-14:0/i-16:0) (SMP51540); Cardiolipin Biosynthesis CL(i-12:0/i-13:0/i-14:0/i-17:0) (SMP51541); Cardiolipin Biosynthesis CL(i-12:0/i-13:0/i-14:0/i-18:0) (SMP51542); Cardiolipin Biosynthesis CL(i-12:0/i-13:0/i-14:0/i-19:0) (SMP51543); Cardiolipin Biosynthesis CL(i-12:0/i-13:0/i-14:0/i-20:0) (SMP51544); Cardiolipin Biosynthesis CL(i-12:0/i-13:0/i-14:0/i-21:0) (SMP51545); Cardiolipin Biosynthesis CL(i-12:0/i-13:0/i-14:0/i-22:0) (SMP51546); Cardiolipin Biosynthesis CL(i-12:0/i-13:0/i-14:0/i-24:0) (SMP51547); Cardiolipin Biosynthesis CL(i-12:0/i-13:0/i-15:0/18:2(9Z,11Z)) (SMP51548); Cardiolipin Biosynthesis CL(i-12:0/i-13:0/i-15:0/a-13:0) (SMP51549); Cardiolipin Biosynthesis CL(i-12:0/i-13:0/i-15:0/a-15:0) (SMP51550); Cardiolipin Biosynthesis CL(i-12:0/i-13:0/i-15:0/a-17:0) (SMP51551); Cardiolipin Biosynthesis CL(i-12:0/i-13:0/i-15:0/a-21:0) (SMP51552); Cardiolipin Biosynthesis CL(i-12:0/i-13:0/i-15:0/a-25:0) (SMP51553); Cardiolipin Biosynthesis CL(i-12:0/i-13:0/i-15:0/i-12:0) (SMP51554); Cardiolipin Biosynthesis CL(i-12:0/i-13:0/i-15:0/i-13:0) (SMP51555); Cardiolipin Biosynthesis CL(i-12:0/i-13:0/i-15:0/i-14:0) (SMP51556); Cardiolipin Biosynthesis CL(i-12:0/i-13:0/i-15:0/i-15:0) (SMP51557); Cardiolipin Biosynthesis CL(i-12:0/i-13:0/i-15:0/i-16:0) (SMP51558); Cardiolipin Biosynthesis CL(i-12:0/i-13:0/i-15:0/i-17:0) (SMP51559); Cardiolipin Biosynthesis CL(i-12:0/i-13:0/i-15:0/i-18:0) (SMP51560); Cardiolipin Biosynthesis CL(i-12:0/i-13:0/i-15:0/i-19:0) (SMP51561); Cardiolipin Biosynthesis CL(i-12:0/i-13:0/i-15:0/i-20:0) (SMP51562); Cardiolipin Biosynthesis CL(i-12:0/i-13:0/i-15:0/i-21:0) (SMP51563); Cardiolipin Biosynthesis CL(i-12:0/i-13:0/i-15:0/i-22:0) (SMP51564); Cardiolipin Biosynthesis CL(i-12:0/i-13:0/i-15:0/i-24:0) (SMP51565); Cardiolipin Biosynthesis CL(i-12:0/i-13:0/i-16:0/18:2(9Z,11Z)) (SMP51566); Cardiolipin Biosynthesis CL(i-12:0/i-13:0/i-16:0/a-13:0) (SMP51567); Cardiolipin Biosynthesis CL(i-12:0/i-13:0/i-16:0/a-15:0) (SMP51568); Cardiolipin Biosynthesis CL(i-12:0/i-13:0/i-16:0/a-17:0) (SMP51569); Cardiolipin Biosynthesis CL(i-12:0/i-13:0/i-16:0/a-21:0) (SMP51570); Cardiolipin Biosynthesis CL(i-12:0/i-13:0/i-16:0/a-25:0) (SMP51571); Cardiolipin Biosynthesis CL(i-12:0/i-13:0/i-16:0/i-12:0) (SMP51572); Cardiolipin Biosynthesis CL(i-12:0/i-13:0/i-16:0/i-13:0) (SMP51573); Cardiolipin Biosynthesis CL(i-12:0/i-13:0/i-16:0/i-14:0) (SMP51574); Cardiolipin Biosynthesis CL(i-12:0/i-13:0/i-16:0/i-15:0) (SMP51575); Cardiolipin Biosynthesis CL(i-12:0/i-13:0/i-16:0/i-16:0) (SMP51576); Cardiolipin Biosynthesis CL(i-12:0/i-13:0/i-16:0/i-17:0) (SMP51577); Cardiolipin Biosynthesis CL(i-12:0/i-13:0/i-16:0/i-18:0) (SMP51578); Cardiolipin Biosynthesis CL(i-12:0/i-13:0/i-16:0/i-19:0) (SMP51579); Cardiolipin Biosynthesis CL(i-12:0/i-13:0/i-16:0/i-20:0) (SMP51580); Cardiolipin Biosynthesis CL(i-12:0/i-13:0/i-16:0/i-21:0) (SMP51581); Cardiolipin Biosynthesis CL(i-12:0/i-13:0/i-16:0/i-22:0) (SMP51582); Cardiolipin Biosynthesis CL(i-12:0/i-13:0/i-16:0/i-24:0) (SMP51583); Cardiolipin Biosynthesis CL(i-12:0/i-13:0/i-17:0/18:2(9Z,11Z)) (SMP51584); Cardiolipin Biosynthesis CL(i-12:0/i-13:0/i-17:0/a-13:0) (SMP51585); Cardiolipin Biosynthesis CL(i-12:0/i-13:0/i-17:0/a-15:0) (SMP51586); Cardiolipin Biosynthesis CL(i-12:0/i-13:0/i-17:0/a-17:0) (SMP51587); Cardiolipin Biosynthesis CL(i-12:0/i-13:0/i-17:0/a-21:0) (SMP51588); Cardiolipin Biosynthesis CL(i-12:0/i-13:0/i-17:0/a-25:0) (SMP51589); Cardiolipin Biosynthesis CL(i-12:0/i-13:0/i-17:0/i-12:0) (SMP51590); Cardiolipin Biosynthesis CL(i-12:0/i-13:0/i-17:0/i-13:0) (SMP51591); Cardiolipin Biosynthesis CL(i-12:0/i-13:0/i-17:0/i-14:0) (SMP51592); Cardiolipin Biosynthesis CL(i-12:0/i-13:0/i-17:0/i-15:0) (SMP51593); Cardiolipin Biosynthesis CL(i-12:0/i-13:0/i-17:0/i-16:0) (SMP51594); Cardiolipin Biosynthesis CL(i-12:0/i-13:0/i-17:0/i-17:0) (SMP51595); Cardiolipin Biosynthesis CL(i-12:0/i-13:0/i-17:0/i-18:0) (SMP51596); Cardiolipin Biosynthesis CL(i-12:0/i-13:0/i-17:0/i-19:0) (SMP51597); Cardiolipin Biosynthesis CL(i-12:0/i-13:0/i-17:0/i-20:0) (SMP51598); Cardiolipin Biosynthesis CL(i-12:0/i-13:0/i-17:0/i-21:0) (SMP51599); Cardiolipin Biosynthesis CL(i-12:0/i-13:0/i-17:0/i-22:0) (SMP51600); Cardiolipin Biosynthesis CL(i-12:0/i-13:0/i-17:0/i-24:0) (SMP51601); Cardiolipin Biosynthesis CL(i-12:0/i-13:0/i-18:0/18:2(9Z,11Z)) (SMP51602); Cardiolipin Biosynthesis CL(i-12:0/i-13:0/i-18:0/a-13:0) (SMP51603); Cardiolipin Biosynthesis CL(i-12:0/i-13:0/i-18:0/a-15:0) (SMP51604); Cardiolipin Biosynthesis CL(i-12:0/i-13:0/i-18:0/a-17:0) (SMP51605); Cardiolipin Biosynthesis CL(i-12:0/i-13:0/i-18:0/a-21:0) (SMP51606); Cardiolipin Biosynthesis CL(i-12:0/i-13:0/i-18:0/a-25:0) (SMP51607); Cardiolipin Biosynthesis CL(i-12:0/i-13:0/i-18:0/i-12:0) (SMP51608); Cardiolipin Biosynthesis CL(i-12:0/i-13:0/i-18:0/i-13:0) (SMP51609); Cardiolipin Biosynthesis CL(i-12:0/i-13:0/i-18:0/i-14:0) (SMP51610); Cardiolipin Biosynthesis CL(i-12:0/i-13:0/i-18:0/i-15:0) (SMP51611); Cardiolipin Biosynthesis CL(i-12:0/i-13:0/i-18:0/i-16:0) (SMP51612); Cardiolipin Biosynthesis CL(i-12:0/i-13:0/i-18:0/i-17:0) (SMP51613); Cardiolipin Biosynthesis CL(i-12:0/i-13:0/i-18:0/i-18:0) (SMP51614); Cardiolipin Biosynthesis CL(i-12:0/i-13:0/i-18:0/i-19:0) (SMP51615); Cardiolipin Biosynthesis CL(i-12:0/i-13:0/i-18:0/i-20:0) (SMP51616); Cardiolipin Biosynthesis CL(i-12:0/i-13:0/i-18:0/i-21:0) (SMP51617); Cardiolipin Biosynthesis CL(i-12:0/i-13:0/i-18:0/i-22:0) (SMP51618); Cardiolipin Biosynthesis CL(i-12:0/i-13:0/i-18:0/i-24:0) (SMP51619); Cardiolipin Biosynthesis CL(i-12:0/i-13:0/i-19:0/18:2(9Z,11Z)) (SMP51620); Cardiolipin Biosynthesis CL(i-12:0/i-13:0/i-19:0/a-13:0) (SMP51621); Cardiolipin Biosynthesis CL(i-12:0/i-13:0/i-19:0/a-15:0) (SMP51622); Cardiolipin Biosynthesis CL(i-12:0/i-13:0/i-19:0/a-17:0) (SMP51623); Cardiolipin Biosynthesis CL(i-12:0/i-13:0/i-19:0/a-21:0) (SMP51624); Cardiolipin Biosynthesis CL(i-12:0/i-13:0/i-19:0/a-25:0) (SMP51625); Cardiolipin Biosynthesis CL(i-12:0/i-13:0/i-19:0/i-12:0) (SMP51626); Cardiolipin Biosynthesis CL(i-12:0/i-13:0/i-19:0/i-13:0) (SMP51627); Cardiolipin Biosynthesis CL(i-12:0/i-13:0/i-19:0/i-14:0) (SMP51628); Cardiolipin Biosynthesis CL(i-12:0/i-13:0/i-19:0/i-15:0) (SMP51629); Cardiolipin Biosynthesis CL(i-12:0/i-13:0/i-19:0/i-16:0) (SMP51630); Cardiolipin Biosynthesis CL(i-12:0/i-13:0/i-19:0/i-17:0) (SMP51631); Cardiolipin Biosynthesis CL(i-12:0/i-13:0/i-19:0/i-18:0) (SMP51632); Cardiolipin Biosynthesis CL(i-12:0/i-13:0/i-19:0/i-19:0) (SMP51633); Cardiolipin Biosynthesis CL(i-12:0/i-13:0/i-19:0/i-20:0) (SMP51634); Cardiolipin Biosynthesis CL(i-12:0/i-13:0/i-19:0/i-21:0) (SMP51635); Cardiolipin Biosynthesis CL(i-12:0/i-13:0/i-19:0/i-22:0) (SMP51636); Cardiolipin Biosynthesis CL(i-12:0/i-13:0/i-19:0/i-24:0) (SMP51637); Cardiolipin Biosynthesis CL(i-12:0/i-13:0/i-20:0/18:2(9Z,11Z)) (SMP51638); Cardiolipin Biosynthesis CL(i-12:0/i-13:0/i-20:0/a-13:0) (SMP51639); Cardiolipin Biosynthesis CL(i-12:0/i-13:0/i-20:0/a-15:0) (SMP51640); Cardiolipin Biosynthesis CL(i-12:0/i-13:0/i-20:0/a-17:0) (SMP51641); Cardiolipin Biosynthesis CL(i-12:0/i-13:0/i-20:0/a-21:0) (SMP51642); Cardiolipin Biosynthesis CL(i-12:0/i-13:0/i-20:0/a-25:0) (SMP51643); Cardiolipin Biosynthesis CL(i-12:0/i-13:0/i-20:0/i-12:0) (SMP51644); Cardiolipin Biosynthesis CL(i-12:0/i-13:0/i-20:0/i-13:0) (SMP51645); Cardiolipin Biosynthesis CL(i-12:0/i-13:0/i-20:0/i-14:0) (SMP51646); Cardiolipin Biosynthesis CL(i-12:0/i-13:0/i-20:0/i-15:0) (SMP51647); Cardiolipin Biosynthesis CL(i-12:0/i-13:0/i-20:0/i-16:0) (SMP51648); Cardiolipin Biosynthesis CL(i-12:0/i-13:0/i-20:0/i-17:0) (SMP51649); Cardiolipin Biosynthesis CL(i-12:0/i-13:0/i-20:0/i-18:0) (SMP51650); Cardiolipin Biosynthesis CL(i-12:0/i-13:0/i-20:0/i-19:0) (SMP51651); Cardiolipin Biosynthesis CL(i-12:0/i-13:0/i-20:0/i-20:0) (SMP51652); Cardiolipin Biosynthesis CL(i-12:0/i-13:0/i-20:0/i-21:0) (SMP51653); Cardiolipin Biosynthesis CL(i-12:0/i-13:0/i-20:0/i-22:0) (SMP51654); Cardiolipin Biosynthesis CL(i-12:0/i-13:0/i-20:0/i-24:0) (SMP51655); Cardiolipin Biosynthesis CL(i-12:0/i-13:0/i-21:0/18:2(9Z,11Z)) (SMP51656); Cardiolipin Biosynthesis CL(i-12:0/i-13:0/i-21:0/a-13:0) (SMP51657); Cardiolipin Biosynthesis CL(i-12:0/i-13:0/i-21:0/a-15:0) (SMP51658); Cardiolipin Biosynthesis CL(i-12:0/i-13:0/i-21:0/a-17:0) (SMP51659); Cardiolipin Biosynthesis CL(i-12:0/i-13:0/i-21:0/a-21:0) (SMP51660); Cardiolipin Biosynthesis CL(i-12:0/i-13:0/i-21:0/a-25:0) (SMP51661); Cardiolipin Biosynthesis CL(i-12:0/i-13:0/i-21:0/i-12:0) (SMP51662); Cardiolipin Biosynthesis CL(i-12:0/i-13:0/i-21:0/i-13:0) (SMP51663); Cardiolipin Biosynthesis CL(i-12:0/i-13:0/i-21:0/i-14:0) (SMP51664); Cardiolipin Biosynthesis CL(i-12:0/i-13:0/i-21:0/i-15:0) (SMP51665); Cardiolipin Biosynthesis CL(i-12:0/i-13:0/i-21:0/i-16:0) (SMP51666); Cardiolipin Biosynthesis CL(i-12:0/i-13:0/i-21:0/i-17:0) (SMP51667); Cardiolipin Biosynthesis CL(i-12:0/i-13:0/i-21:0/i-18:0) (SMP51668); Cardiolipin Biosynthesis CL(i-12:0/i-13:0/i-21:0/i-19:0) (SMP51669); Cardiolipin Biosynthesis CL(i-12:0/i-13:0/i-21:0/i-20:0) (SMP51670); Cardiolipin Biosynthesis CL(i-12:0/i-13:0/i-21:0/i-21:0) (SMP51671); Cardiolipin Biosynthesis CL(i-12:0/i-13:0/i-21:0/i-22:0) (SMP51672); Cardiolipin Biosynthesis CL(i-12:0/i-13:0/i-21:0/i-24:0) (SMP51673); Cardiolipin Biosynthesis CL(i-12:0/i-13:0/i-22:0/18:2(9Z,11Z)) (SMP51674); Cardiolipin Biosynthesis CL(i-12:0/i-13:0/i-22:0/a-13:0) (SMP51675); Cardiolipin Biosynthesis CL(i-12:0/i-13:0/i-22:0/a-15:0) (SMP51676); Cardiolipin Biosynthesis CL(i-12:0/i-13:0/i-22:0/a-17:0) (SMP51677); Cardiolipin Biosynthesis CL(i-12:0/i-13:0/i-22:0/a-21:0) (SMP51678); Cardiolipin Biosynthesis CL(i-12:0/i-13:0/i-22:0/a-25:0) (SMP51679); Cardiolipin Biosynthesis CL(i-12:0/i-13:0/i-22:0/i-12:0) (SMP51680); Cardiolipin Biosynthesis CL(i-12:0/i-13:0/i-22:0/i-13:0) (SMP51681); Cardiolipin Biosynthesis CL(i-12:0/i-13:0/i-22:0/i-14:0) (SMP51682); Cardiolipin Biosynthesis CL(i-12:0/i-13:0/i-22:0/i-15:0) (SMP51683); Cardiolipin Biosynthesis CL(i-12:0/i-13:0/i-22:0/i-16:0) (SMP51684); Cardiolipin Biosynthesis CL(i-12:0/i-13:0/i-22:0/i-17:0) (SMP51685); Cardiolipin Biosynthesis CL(i-12:0/i-13:0/i-22:0/i-18:0) (SMP51686); Cardiolipin Biosynthesis CL(i-12:0/i-13:0/i-22:0/i-19:0) (SMP51687); Cardiolipin Biosynthesis CL(i-12:0/i-13:0/i-22:0/i-20:0) (SMP51688); Cardiolipin Biosynthesis CL(i-12:0/i-13:0/i-22:0/i-21:0) (SMP51689); Cardiolipin Biosynthesis CL(i-12:0/i-13:0/i-22:0/i-22:0) (SMP51690); Cardiolipin Biosynthesis CL(i-12:0/i-13:0/i-22:0/i-24:0) (SMP51691); Cardiolipin Biosynthesis CL(i-12:0/i-13:0/i-24:0/18:2(9Z,11Z)) (SMP51692); Cardiolipin Biosynthesis CL(i-12:0/i-13:0/i-24:0/a-13:0) (SMP51693); Cardiolipin Biosynthesis CL(i-12:0/i-13:0/i-24:0/a-15:0) (SMP51694); Cardiolipin Biosynthesis CL(i-12:0/i-13:0/i-24:0/a-17:0) (SMP51695); Cardiolipin Biosynthesis CL(i-12:0/i-13:0/i-24:0/a-21:0) (SMP51696); Cardiolipin Biosynthesis CL(i-12:0/i-13:0/i-24:0/a-25:0) (SMP51697); Cardiolipin Biosynthesis CL(i-12:0/i-13:0/i-24:0/i-12:0) (SMP51698); Cardiolipin Biosynthesis CL(i-12:0/i-13:0/i-24:0/i-13:0) (SMP51699); Cardiolipin Biosynthesis CL(i-12:0/i-13:0/i-24:0/i-14:0) (SMP51700); Cardiolipin Biosynthesis CL(i-12:0/i-13:0/i-24:0/i-15:0) (SMP51701); Cardiolipin Biosynthesis CL(i-12:0/i-13:0/i-24:0/i-16:0) (SMP51702); Cardiolipin Biosynthesis CL(i-12:0/i-13:0/i-24:0/i-17:0) (SMP51703); Cardiolipin Biosynthesis CL(i-12:0/i-13:0/i-24:0/i-18:0) (SMP51704); Cardiolipin Biosynthesis CL(i-12:0/i-13:0/i-24:0/i-19:0) (SMP51705); Cardiolipin Biosynthesis CL(i-12:0/i-13:0/i-24:0/i-20:0) (SMP51706); Cardiolipin Biosynthesis CL(i-12:0/i-13:0/i-24:0/i-21:0) (SMP51707); Cardiolipin Biosynthesis CL(i-12:0/i-13:0/i-24:0/i-22:0) (SMP51708); Cardiolipin Biosynthesis CL(i-12:0/i-13:0/i-24:0/i-24:0) (SMP51709); Cardiolipin Biosynthesis CL(i-12:0/i-14:0/18:2(9Z,11Z)/18:2(9Z,11Z)) (SMP51710); Cardiolipin Biosynthesis CL(i-12:0/i-14:0/18:2(9Z,11Z)/a-13:0) (SMP51711); Cardiolipin Biosynthesis CL(i-12:0/i-14:0/18:2(9Z,11Z)/a-15:0) (SMP51712); Cardiolipin Biosynthesis CL(i-12:0/i-14:0/18:2(9Z,11Z)/a-17:0) (SMP51713); Cardiolipin Biosynthesis CL(i-12:0/i-14:0/18:2(9Z,11Z)/a-21:0) (SMP51714); Cardiolipin Biosynthesis CL(i-12:0/i-14:0/18:2(9Z,11Z)/a-25:0) (SMP51715); Cardiolipin Biosynthesis CL(i-12:0/i-14:0/18:2(9Z,11Z)/i-12:0) (SMP51716); Cardiolipin Biosynthesis CL(i-12:0/i-14:0/18:2(9Z,11Z)/i-13:0) (SMP51717); Cardiolipin Biosynthesis CL(i-12:0/i-14:0/18:2(9Z,11Z)/i-14:0) (SMP51718); Cardiolipin Biosynthesis CL(i-12:0/i-14:0/18:2(9Z,11Z)/i-15:0) (SMP51719); Cardiolipin Biosynthesis CL(i-12:0/i-14:0/18:2(9Z,11Z)/i-16:0) (SMP51720); Cardiolipin Biosynthesis CL(i-12:0/i-14:0/18:2(9Z,11Z)/i-17:0) (SMP51721); Cardiolipin Biosynthesis CL(i-12:0/i-14:0/18:2(9Z,11Z)/i-18:0) (SMP51722); Cardiolipin Biosynthesis CL(i-12:0/i-14:0/18:2(9Z,11Z)/i-19:0) (SMP51723); Cardiolipin Biosynthesis CL(i-12:0/i-14:0/18:2(9Z,11Z)/i-20:0) (SMP51724); Cardiolipin Biosynthesis CL(i-12:0/i-14:0/18:2(9Z,11Z)/i-21:0) (SMP51725); Cardiolipin Biosynthesis CL(i-12:0/i-14:0/18:2(9Z,11Z)/i-22:0) (SMP51726); Cardiolipin Biosynthesis CL(i-12:0/i-14:0/18:2(9Z,11Z)/i-24:0) (SMP51727); Cardiolipin Biosynthesis CL(i-12:0/i-14:0/a-13:0/18:2(9Z,11Z)) (SMP51728); Cardiolipin Biosynthesis CL(i-12:0/i-14:0/a-13:0/a-13:0) (SMP51729); Cardiolipin Biosynthesis CL(i-12:0/i-14:0/a-13:0/a-15:0) (SMP51730); Cardiolipin Biosynthesis CL(i-12:0/i-14:0/a-13:0/a-17:0) (SMP51731); Cardiolipin Biosynthesis CL(i-12:0/i-14:0/a-13:0/a-21:0) (SMP51732); Cardiolipin Biosynthesis CL(i-12:0/i-14:0/a-13:0/a-25:0) (SMP51733); Cardiolipin Biosynthesis CL(i-12:0/i-14:0/a-13:0/i-12:0) (SMP51734); Cardiolipin Biosynthesis CL(i-12:0/i-14:0/a-13:0/i-13:0) (SMP51735); Cardiolipin Biosynthesis CL(i-12:0/i-14:0/a-13:0/i-14:0) (SMP51736); Cardiolipin Biosynthesis CL(i-12:0/i-14:0/a-13:0/i-15:0) (SMP51737); Cardiolipin Biosynthesis CL(i-12:0/i-14:0/a-13:0/i-16:0) (SMP51738); Cardiolipin Biosynthesis CL(i-12:0/i-14:0/a-13:0/i-17:0) (SMP51739); Cardiolipin Biosynthesis CL(i-12:0/i-14:0/a-13:0/i-18:0) (SMP51740); Cardiolipin Biosynthesis CL(i-12:0/i-14:0/a-13:0/i-19:0) (SMP51741); Cardiolipin Biosynthesis CL(i-12:0/i-14:0/a-13:0/i-20:0) (SMP51742); Cardiolipin Biosynthesis CL(i-12:0/i-14:0/a-13:0/i-21:0) (SMP51743); Cardiolipin Biosynthesis CL(i-12:0/i-14:0/a-13:0/i-24:0) (SMP51744); Cardiolipin Biosynthesis CL(i-12:0/i-14:0/a-15:0/18:2(9Z,11Z)) (SMP51745); Cardiolipin Biosynthesis CL(i-12:0/i-14:0/a-15:0/a-13:0) (SMP51746); Cardiolipin Biosynthesis CL(i-12:0/i-14:0/a-15:0/a-15:0) (SMP51747); Cardiolipin Biosynthesis CL(i-12:0/i-14:0/a-15:0/a-17:0) (SMP51748); Cardiolipin Biosynthesis CL(i-12:0/i-14:0/a-15:0/a-21:0) (SMP51749); Cardiolipin Biosynthesis CL(i-12:0/i-14:0/a-15:0/a-25:0) (SMP51750); Cardiolipin Biosynthesis CL(i-12:0/i-14:0/a-15:0/i-12:0) (SMP51751); Cardiolipin Biosynthesis CL(i-12:0/i-14:0/a-15:0/i-13:0) (SMP51752); Cardiolipin Biosynthesis CL(i-12:0/i-14:0/a-15:0/i-14:0) (SMP51753); Cardiolipin Biosynthesis CL(i-12:0/i-14:0/a-15:0/i-15:0) (SMP51754); Cardiolipin Biosynthesis CL(i-12:0/i-14:0/a-15:0/i-16:0) (SMP51755); Cardiolipin Biosynthesis CL(i-12:0/i-14:0/a-15:0/i-17:0) (SMP51756); Cardiolipin Biosynthesis CL(i-12:0/i-14:0/a-15:0/i-18:0) (SMP51757); Cardiolipin Biosynthesis CL(i-12:0/i-14:0/a-15:0/i-19:0) (SMP51758); Cardiolipin Biosynthesis CL(i-12:0/i-14:0/a-15:0/i-20:0) (SMP51759); Cardiolipin Biosynthesis CL(i-12:0/i-14:0/a-15:0/i-21:0) (SMP51760); Cardiolipin Biosynthesis CL(i-12:0/i-14:0/a-15:0/i-22:0) (SMP51761); Cardiolipin Biosynthesis CL(i-12:0/i-14:0/a-15:0/i-24:0) (SMP51762); Cardiolipin Biosynthesis CL(i-12:0/i-14:0/a-17:0/18:2(9Z,11Z)) (SMP51763); Cardiolipin Biosynthesis CL(i-12:0/i-14:0/a-17:0/a-13:0) (SMP51764); Cardiolipin Biosynthesis CL(i-12:0/i-14:0/a-17:0/a-15:0) (SMP51765); Cardiolipin Biosynthesis CL(i-12:0/i-14:0/a-17:0/a-17:0) (SMP51766); Cardiolipin Biosynthesis CL(i-12:0/i-14:0/a-17:0/a-21:0) (SMP51767); Cardiolipin Biosynthesis CL(i-12:0/i-14:0/a-17:0/a-25:0) (SMP51768); Cardiolipin Biosynthesis CL(i-12:0/i-14:0/a-17:0/i-12:0) (SMP51769); Cardiolipin Biosynthesis CL(i-12:0/i-14:0/a-17:0/i-13:0) (SMP51770); Cardiolipin Biosynthesis CL(i-12:0/i-14:0/a-17:0/i-14:0) (SMP51771); Cardiolipin Biosynthesis CL(i-12:0/i-14:0/a-17:0/i-15:0) (SMP51772); Cardiolipin Biosynthesis CL(i-12:0/i-14:0/a-17:0/i-16:0) (SMP51773); Cardiolipin Biosynthesis CL(i-12:0/i-14:0/a-17:0/i-17:0) (SMP51774); Cardiolipin Biosynthesis CL(i-12:0/i-14:0/a-17:0/i-18:0) (SMP51775); Cardiolipin Biosynthesis CL(i-12:0/i-14:0/a-17:0/i-19:0) (SMP51776); Cardiolipin Biosynthesis CL(i-12:0/i-14:0/a-17:0/i-20:0) (SMP51777); Cardiolipin Biosynthesis CL(i-12:0/i-14:0/a-17:0/i-21:0) (SMP51778); Cardiolipin Biosynthesis CL(i-12:0/i-14:0/a-17:0/i-22:0) (SMP51779); Cardiolipin Biosynthesis CL(i-12:0/i-14:0/a-17:0/i-24:0) (SMP51780); Cardiolipin Biosynthesis CL(i-12:0/i-14:0/a-21:0/18:2(9Z,11Z)) (SMP51781); Cardiolipin Biosynthesis CL(i-12:0/i-14:0/a-21:0/a-13:0) (SMP51782); Cardiolipin Biosynthesis CL(i-12:0/i-14:0/a-21:0/a-15:0) (SMP51783); Cardiolipin Biosynthesis CL(i-12:0/i-14:0/a-21:0/a-17:0) (SMP51784); Cardiolipin Biosynthesis CL(i-12:0/i-14:0/a-21:0/a-21:0) (SMP51785); Cardiolipin Biosynthesis CL(i-12:0/i-14:0/a-21:0/a-25:0) (SMP51786); Cardiolipin Biosynthesis CL(i-12:0/i-14:0/a-21:0/i-12:0) (SMP51787); Cardiolipin Biosynthesis CL(i-12:0/i-14:0/a-21:0/i-13:0) (SMP51788); Cardiolipin Biosynthesis CL(i-12:0/i-14:0/a-21:0/i-14:0) (SMP51789); Cardiolipin Biosynthesis CL(i-12:0/i-14:0/a-21:0/i-15:0) (SMP51790); Cardiolipin Biosynthesis CL(i-12:0/i-14:0/a-21:0/i-16:0) (SMP51791); Cardiolipin Biosynthesis CL(i-12:0/i-14:0/a-21:0/i-17:0) (SMP51792); Cardiolipin Biosynthesis CL(i-12:0/i-14:0/a-21:0/i-18:0) (SMP51793); Cardiolipin Biosynthesis CL(i-12:0/i-14:0/a-21:0/i-19:0) (SMP51794); Cardiolipin Biosynthesis CL(i-12:0/i-14:0/a-21:0/i-20:0) (SMP51795); Cardiolipin Biosynthesis CL(i-12:0/i-14:0/a-21:0/i-21:0) (SMP51796); Cardiolipin Biosynthesis CL(i-12:0/i-14:0/a-21:0/i-22:0) (SMP51797); Cardiolipin Biosynthesis CL(i-12:0/i-14:0/a-21:0/i-24:0) (SMP51798); Cardiolipin Biosynthesis CL(i-12:0/i-14:0/a-25:0/18:2(9Z,11Z)) (SMP51799); Cardiolipin Biosynthesis CL(i-12:0/i-14:0/a-25:0/a-13:0) (SMP51800); Cardiolipin Biosynthesis CL(i-12:0/i-14:0/a-25:0/a-15:0) (SMP51801); Cardiolipin Biosynthesis CL(i-12:0/i-14:0/a-25:0/a-17:0) (SMP51802); Cardiolipin Biosynthesis CL(i-12:0/i-14:0/a-25:0/a-21:0) (SMP51803); Cardiolipin Biosynthesis CL(i-12:0/i-14:0/a-25:0/a-25:0) (SMP51804); Cardiolipin Biosynthesis CL(i-12:0/i-14:0/a-25:0/i-12:0) (SMP51805); Cardiolipin Biosynthesis CL(i-12:0/i-14:0/a-25:0/i-13:0) (SMP51806)